One subsystem of Lactobacillus rhamnosus PEL5 (Tjmoutinho/Lactobacillus), a genome-scale metabolic model of Lacticaseibacillus rhamnosus: 5 reactions and 6 genes.
The model file names no subsystems; reactions are grouped by the subsystem or pathway that their identifiers have in BiGG, VMH, KEGG or MetaCyc, so a group may be only a fragment of its pathway.

- H2O + Cys-Gly <=> Glycine + L-Cysteine in the cytosol. L-cysteinylglycine dipeptidase (EC 3.4.11.1, 3.4.11.2, 3.4.11.23), encoded by 1457395_._3_._peg_._1 or (1457395_._3_._peg_._1630 or 1457395_._3_._peg_._2424).
- ATP + L-Glutamate + L-Cysteine => ADP + Phosphate + H+ + gamma-Glutamylcysteine in the cytosol. L-Glutamate:L-cysteine gamma-ligase (ADP-forming) (EC 6.3.2.2), encoded by 1457395_._3_._peg_._160.
- L-Glutamate + Cys-Gly => H2O + GSH in the cytosol. glutathione gamma-glutamylaminopeptidase (EC 2.3.2.2, 3.4.19.13), no gene assigned.
- H2O2 + 2 GSH => 2 H2O + Oxidized glutathione in the cytosol. Glutathione:hydrogen-peroxide oxidoreductase (EC 1.11.1.9), encoded by 1457395_._3_._peg_._988 or 1457395_._3_._peg_._988.
- 2 GSH + H2S2O3 <=> H+ + Sulfite + Oxidized glutathione + H2S in the cytosol. Thiosulfate:thiol sulfurtransferase (EC 2.8.1.3), encoded by 1457395_._3_._peg_._2104.

Genes: 1457395_._3_._peg_._160, 1457395_._3_._peg_._1, 1457395_._3_._peg_._1630, 1457395_._3_._peg_._2424, 1457395_._3_._peg_._988, 1457395_._3_._peg_._2104

Subsystem: Glutathione metabolism